One subsystem of The Consensus Genome-Scale Metabolic Model of Yeast (ModelSEED/ModelSEEDDatabase), a genome-scale metabolic model of an organism or community that the file does not name: 33 reactions and 13 genes.

1. 4PP-IP5 pyrophosphorylation to 4,5-PP2-IP4, EC 2.7.4.21
   4-diphospho-1D-myo-inositol pentakisphosphate + ATP + 2 H+ → 4,5-bis(diphospho)-1D-myo-inositol tetrakisphosphate + ADP + H2O  (cytoplasm)
   Genes: COBRAProtein159
   Evidence: PMID 17412958

2. 5-diphosphoinositol-1,2,3,4,6-pentakisphosphate synthase, EC 2.7.4.21
   ATP + H+ + myo-inositol hexakisphosphate → 5-diphospho-1D-myo-inositol pentakisphosphate + ADP  (cytoplasm)
   Genes: COBRAProtein159
   Evidence: PMID 11956213

3. 6PP-IP5 pyrophosphorylation to 5,6-PP2-IP4, EC 2.7.4.21
   6-diphospho-1D-myo-inositol pentakisphosphate + ATP + 2 H+ → 5,6-bis(diphospho)-1D-myo-inositol tetrakisphosphate + ADP + H2O  (cytoplasm)
   Genes: COBRAProtein159
   Evidence: PMID 17412958

4. diphosphoinositol-1,3,4,6-tetrakisphosphate synthase, EC 2.7.4.21
   ATP + 5 H+ + myo-inositol 1,3,4,5,6-pentakisphosphate + 2 phosphate → 5,6-bis(diphospho)-1D-myo-inositol tetrakisphosphate + ADP + 2 H2O  (cytoplasm)
   Genes: COBRAProtein159
   Evidence: PMID 11956213

5. inositol-1,4,5-triphosphate 6-kinase, nucleus, EC 2.7.1.151
   1D-myo-inositol 1,4,5-trisphosphate + ATP + H+ → 1D-myo-inositol 1,4,5,6-tetrakisphosphate + ADP  (nucleus)
   Genes: COBRAProtein178
   Evidence: PMID 11956213

6. inositol-1,4,5,6- tetrakisphosphate 3-kinase, nucleus, EC 2.7.1.151
   1D-myo-inositol 1,4,5,6-tetrakisphosphate + ATP + H+ → ADP + myo-inositol 1,3,4,5,6-pentakisphosphate  (nucleus)
   Genes: COBRAProtein178
   Evidence: PMID 11956213

7. inositol-1,4,5-trisphosphate 3-kinase, nucleus, EC 2.7.1.151
   1D-myo-inositol 1,4,5-trisphosphate + ATP + H+ → 1D-myo-inositol 1,3,4,5-tetrakisphosphate + ADP  (nucleus)
   Genes: COBRAProtein178
   Evidence: PMID 11956213

8. inositol-1,3,4,5-triphosphate 6-kinase, nucleus, EC 2.7.1.151
   1D-myo-inositol 1,3,4,5-tetrakisphosphate + ATP + H+ → ADP + myo-inositol 1,3,4,5,6-pentakisphosphate  (nucleus)
   Genes: COBRAProtein178
   Evidence: PMID 11956213

9. serine palmitotransferase, EC 2.3.1.50
   L-serine + palmitoyl-CoA → 3-ketosphinganine + CO2 + CoA  (endoplasmic reticulum)
   Genes: (COBRAProtein51 and COBRAProtein169 and COBRAProtein709) or (COBRAProtein169 and COBRAProtein709)
   Evidence: PMID 10713067, 18296751, 2066332, 8058731

10. phosphatidylinositol 3-kinase (1-16:0, 2-16:1), vacuolar membrane, EC 2.7.1.137, 2.7.11.1
   1-phosphatidyl-1D-myo-inositol (1-16:0, 2-16:1) + ATP → H+ + ADP + 1-phosphatidyl-1D-myo-inositol 3-phosphate (1-16:0, 2-16:1)  (vacuolar membrane)
   Genes: COBRAProtein58 and COBRAProtein618
   Evidence: PMID 22345606

11. phosphatidylinositol 3-kinase (1-16:1, 2-16:1), vacuolar membrane, EC 2.7.1.137, 2.7.11.1
   ATP + 1-phosphatidyl-1D-myo-inositol (1-16:1, 2-16:1) → H+ + ADP + 1-phosphatidyl-1D-myo-inositol 3-phosphate (1-16:1, 2-16:1)  (vacuolar membrane)
   Genes: COBRAProtein58 and COBRAProtein618
   Evidence: PMID 22345606

12. phosphatidylinositol 3-kinase (1-18:0, 2-16:1), vacuolar membrane, EC 2.7.1.137, 2.7.11.1
   ATP + 1-phosphatidyl-1D-myo-inositol (1-18:0, 2-16:1) → H+ + ADP + 1-phosphatidyl-1D-myo-inositol 3-phosphate (1-18:0, 2-16:1)  (vacuolar membrane)
   Genes: COBRAProtein58 and COBRAProtein618
   Evidence: PMID 22345606

13. phosphatidylinositol 3-kinase (1-18:1, 2-16:1), vacuolar membrane, EC 2.7.1.137, 2.7.11.1
   ATP + 1-phosphatidyl-1D-myo-inositol (1-18:1, 2-16:1) → H+ + ADP + 1-phosphatidyl-1D-myo-inositol 3-phosphate (1-18:1, 2-16:1)  (vacuolar membrane)
   Genes: COBRAProtein58 and COBRAProtein618
   Evidence: PMID 22345606

14. phosphatidylinositol 3-kinase (1-16:0, 2-18:1), vacuolar membrane, EC 2.7.1.137, 2.7.11.1
   ATP + 1-phosphatidyl-1D-myo-inositol (1-16:0, 2-18:1) → H+ + ADP + 1-phosphatidyl-1D-myo-inositol 3-phosphate (1-16:0, 2-18:1)  (vacuolar membrane)
   Genes: COBRAProtein58 and COBRAProtein618
   Evidence: PMID 22345606

15. phosphatidylinositol 3-kinase (1-16:1, 2-18:1), vacuolar membrane, EC 2.7.1.137, 2.7.11.1
   ATP + 1-phosphatidyl-1D-myo-inositol (1-16:1, 2-18:1) → H+ + ADP + 1-phosphatidyl-1D-myo-inositol 3-phosphate (1-16:1, 2-18:1)  (vacuolar membrane)
   Genes: COBRAProtein58 and COBRAProtein618
   Evidence: PMID 22345606

16. phosphatidylinositol 3-kinase (1-18:0, 2-18:1), vacuolar membrane, EC 2.7.1.137, 2.7.11.1
   ATP + 1-phosphatidyl-1D-myo-inositol (1-18:0, 2-18:1) → H+ + ADP + 1-phosphatidyl-1D-myo-inositol 3-phosphate (1-18:0, 2-18:1)  (vacuolar membrane)
   Genes: COBRAProtein58 and COBRAProtein618
   Evidence: PMID 22345606

17. phosphatidylinositol 3-kinase (1-18:1, 2-18:1), vacuolar membrane, EC 2.7.1.137, 2.7.11.1
   ATP + 1-phosphatidyl-1D-myo-inositol (1-18:1, 2-18:1) → H+ + ADP + 1-phosphatidyl-1D-myo-inositol 3-phosphate (1-18:1, 2-18:1)  (vacuolar membrane)
   Genes: COBRAProtein58 and COBRAProtein618
   Evidence: PMID 22345606

18. PI 3-P phosphatase (1-16:0, 2-16:1), cytoplasm, EC 3.1.3.-, 3.1.3.36, 3.1.3.64
   H2O + 1-phosphatidyl-1D-myo-inositol 3-phosphate (1-16:0, 2-16:1) → phosphate + 1-phosphatidyl-1D-myo-inositol (1-16:0, 2-16:1)  (cytoplasm)
   Genes: COBRAProtein506 or COBRAProtein726 or COBRAProtein798
   Evidence: PMID 22345606

19. PI 3-P phosphatase (1-16:1, 2-16:1), cytoplasm, EC 3.1.3.-, 3.1.3.36, 3.1.3.64
   H2O + 1-phosphatidyl-1D-myo-inositol 3-phosphate (1-16:1, 2-16:1) → phosphate + 1-phosphatidyl-1D-myo-inositol (1-16:1, 2-16:1)  (cytoplasm)
   Genes: COBRAProtein506 or COBRAProtein726 or COBRAProtein798
   Evidence: PMID 22345606

20. PI 3-P phosphatase (1-18:0, 2-16:1), cytoplasm, EC 3.1.3.-, 3.1.3.36, 3.1.3.64
   H2O + 1-phosphatidyl-1D-myo-inositol 3-phosphate (1-18:0, 2-16:1) → phosphate + 1-phosphatidyl-1D-myo-inositol (1-18:0, 2-16:1)  (cytoplasm)
   Genes: COBRAProtein506 or COBRAProtein726 or COBRAProtein798
   Evidence: PMID 22345606

21. PI 3-P phosphatase (1-18:1, 2-16:1), cytoplasm, EC 3.1.3.-, 3.1.3.36, 3.1.3.64
   H2O + 1-phosphatidyl-1D-myo-inositol 3-phosphate (1-18:1, 2-16:1) → phosphate + 1-phosphatidyl-1D-myo-inositol (1-18:1, 2-16:1)  (cytoplasm)
   Genes: COBRAProtein506 or COBRAProtein726 or COBRAProtein798
   Evidence: PMID 22345606

22. PI 3-P phosphatase (1-16:0, 2-18:1), cytoplasm, EC 3.1.3.-, 3.1.3.36, 3.1.3.64
   H2O + 1-phosphatidyl-1D-myo-inositol 3-phosphate (1-16:0, 2-18:1) → phosphate + 1-phosphatidyl-1D-myo-inositol (1-16:0, 2-18:1)  (cytoplasm)
   Genes: COBRAProtein506 or COBRAProtein726 or COBRAProtein798
   Evidence: PMID 22345606

23. PI 3-P phosphatase (1-16:1, 2-18:1), cytoplasm, EC 3.1.3.-, 3.1.3.36, 3.1.3.64
   H2O + 1-phosphatidyl-1D-myo-inositol 3-phosphate (1-16:1, 2-18:1) → phosphate + 1-phosphatidyl-1D-myo-inositol (1-16:1, 2-18:1)  (cytoplasm)
   Genes: COBRAProtein506 or COBRAProtein726 or COBRAProtein798
   Evidence: PMID 22345606

24. PI 3-P phosphatase (1-18:0, 2-18:1), cytoplasm, EC 3.1.3.-, 3.1.3.36, 3.1.3.64
   H2O + 1-phosphatidyl-1D-myo-inositol 3-phosphate (1-18:0, 2-18:1) → phosphate + 1-phosphatidyl-1D-myo-inositol (1-18:0, 2-18:1)  (cytoplasm)
   Genes: COBRAProtein506 or COBRAProtein726 or COBRAProtein798
   Evidence: PMID 22345606

25. PI 3-P phosphatase (1-18:1, 2-18:1), cytoplasm, EC 3.1.3.-, 3.1.3.36, 3.1.3.64
   H2O + 1-phosphatidyl-1D-myo-inositol 3-phosphate (1-18:1, 2-18:1) → phosphate + 1-phosphatidyl-1D-myo-inositol (1-18:1, 2-18:1)  (cytoplasm)
   Genes: COBRAProtein506 or COBRAProtein726 or COBRAProtein798
   Evidence: PMID 22345606

26. L-aspartate transport
   H+ [vacuole] + L-asparagine [vacuole] → H+ [cytoplasm] + L-asparagine [cytoplasm]
   Genes: COBRAProtein542 or COBRAProtein724
   Evidence: PMID 11274162

27. L-glutamine transport
   H+ [vacuole] + L-glutamine [vacuole] → H+ [cytoplasm] + L-glutamine [cytoplasm]
   Genes: COBRAProtein542 or COBRAProtein724
   Evidence: PMID 11274162

28. L-isoleucine transport
   L-isoleucine [vacuole] ⇌ L-isoleucine [cytoplasm]
   Genes: COBRAProtein103
   Evidence: PMID 17021250

29. L-isoleucine transport
   H+ [vacuole] + L-isoleucine [vacuole] → H+ [cytoplasm] + L-isoleucine [cytoplasm]
   Genes: COBRAProtein542 or COBRAProtein724
   Evidence: PMID 11274162

30. L-leucine transport, vacuoluar
   L-leucine [vacuole] ⇌ L-leucine [cytoplasm]
   Genes: COBRAProtein103
   Evidence: PMID 17021250

31. L-leucine transport, vacuoluar
   H+ [vacuole] + L-leucine [vacuole] → H+ [cytoplasm] + L-leucine [cytoplasm]
   Genes: COBRAProtein542 or COBRAProtein724
   Evidence: PMID 11274162

32. L-tyrosine transport
   L-tyrosine [vacuole] ⇌ L-tyrosine [cytoplasm]
   Genes: COBRAProtein103
   Evidence: PMID 17021250

33. L-tyrosine transport
   H+ [vacuole] + L-tyrosine [vacuole] → H+ [cytoplasm] + L-tyrosine [cytoplasm]
   Genes: COBRAProtein542 or COBRAProtein724
   Evidence: PMID 11274162

Subsystem: Autophagy - yeast